Alanine and aspartate metabolism in Streptococcus agalactiae MRI Z1 213
Subsystem of AGORA2 Streptococcus agalactiae MRI Z1 213, a genome-scale metabolic model of Streptococcus agalactiae MRI Z1 213, version 2.01. It holds 8 reactions and 8 genes.

1. Alanine Racemase, EC 5.1.1.1
   L-alanine ⇌ D-alanine  (cytosol)
   Genes: 1154876.3.1858.peg

2. D-alanine--D-alanine ligase (EC 6.3.2.4)
   2 D-alanine + ATP → ADP + D-Alanyl-D-alanine + proton + hydrogenphosphate  (cytosol)

3. N-Acetyl-L-Aspartate Amidohydrolase, EC 3.5.1.15
   N-acetyl-L-aspartate(2-) + Water → Acetate + L-aspartate  (cytosol)
   Genes: SAG0161_RS116290

4. argininosuccinate synthase, reversible, EC 6.3.4.5
   L-aspartate + ATP + L-citrulline ⇌ AMP + N(omega)-(L-Arginino)succinate + proton + Diphosphate  (cytosol)
   Genes: 1154876.3.1997_23.peg

5. Argininosuccinate Lyase, EC 4.3.2.1
   N(omega)-(L-Arginino)succinate ⇌ L-arginine + Fumarate  (cytosol)
   Genes: 1154876.3.1042_25.peg or 1154876.3.1998_26.peg

6. asparagine synthetase, EC 6.3.1.1
   L-aspartate + ATP + Ammonium → AMP + L-asparagine + proton + Diphosphate  (cytosol)
   Genes: 1154876.3.1160.peg

7. L-Asparagine Amidohydrolase / Cyanoamino Acid Metabolism / Nitrogen Metabolism Ec:3.5.1.1 Ec:3.5.1.38
   L-asparagine + Water → L-aspartate + Ammonium  (cytosol)
   Genes: 1154876.3.1863_15.peg

8. Aspartate Transaminase, EC 2.6.1.1
   2-Oxoglutarate + L-aspartate ⇌ L-glutamate + Oxaloacetate  (cytosol)
   Genes: 1154876.3.950.peg